Nitrogen metabolism - Vibrio cholerae O1 El Tor FJ147
KEGG pathway vcf00910
Organism: Vibrio cholerae O1 El Tor FJ147 (Prokaryotes > Bacteria > other Gammaproteobacteria > Vibrio)
Projected from a reference pathway through KEGG orthologs, so not all of it need apply to this organism.
Class: Metabolism > Energy metabolism

The biological process of the nitrogen cycle is a complex interplay among different microorganisms catalyzing different reactions, where nitrogen is found in various oxidation states ranging from +5 in nitrate to -3 in ammonia. The core nitrogen cycle involves four reduction pathways and two oxidation pathways. Nitrogen fixation is the process of reducing atmospheric molecular nitrogen to ammonia, a biologically useful reduced form incorporated into amino acids and other vital compounds. The ability of fixing atmospheric nitrogen by the nitrogenase enzyme complex is present in restricted prokaryotes (diazotrophs). The other reduction pathways are assimilatory nitrate reduction and dissimilatory nitrate reduction both for conversion to ammonia, and denitrification. Denitrification is a respiration in which nitrate or nitrite is reduced as a terminal electron acceptor under low oxygen or anoxic conditions, producing gaseous nitrogen compounds (N2, NO and N2O) to the atmosphere. The two oxidation pathways are nitrification and anaerobic ammonium oxidation (anammox). Nitrification is the oxidation of ammonia (NH3) with oxygen into nitrite followed by the oxidation of nitrite into nitrate. The first step is performed by ammonia-oxidizing microorganisms (e.g., Nitrosomonas and Nitrosococcus) and the second step by nitrite-oxidizing microorganisms (e.g., Nitrobacter). Anammox is a biochemical process of oxidizing ammonium (NH4+) into dinitrogen gas (N2) using nitrite as an electron acceptor. It occurs in the anammoxosome, a membrane bound compartment inside the cytoplasm, of anammox bacteria (e.g., Planctomycetes).

## Dissimilatory nitrate reduction, nitrate => ammonia (module M00530, partly present)
1. Nitrate => Nitrite. Nitrite + Acceptor + H2O <=> Nitrate + Reduced acceptor (R00798, EC 1.7.99.-). Catalysed by nitrate reductase (cytochrome): IR04_02895; nitrate reductase (cytochrome), electron transfer subunit: IR04_02900. Alternatively: 2 Ferrocytochrome + Nitrate <=> 2 Ferricytochrome + Nitrite + H2O (R03071, EC 1.9.6.1). Catalysed by nitrate reductase (cytochrome): IR04_02895.
2. Nitrite => Ammonia. Reaction R00787 or R05712. No gene is listed for this step.

## Further reactions
Ammonia => L-Glutamine. ATP + L-Glutamate + Ammonia <=> ADP + Orthophosphate + L-Glutamine (R00253, EC 6.3.1.2). Catalysed by glutamine synthetase: glnA (IR04_18775).
L-Glutamate <=> Ammonia. L-Glutamate + NAD+ + H2O <=> 2-Oxoglutarate + Ammonia + NADH + H+ (R00243, EC 1.4.1.2). Catalysed by glutamate dehydrogenase: IR04_12695.
L-Glutamate <=> Ammonia. L-Glutamate + NADP+ + H2O <=> 2-Oxoglutarate + Ammonia + NADPH + H+ (R00248, EC 1.4.1.13). Catalysed by glutamate synthase (NADPH) large chain: IR04_16955, gltB (IR04_16965); glutamate synthase (NADPH) small chain: IR04_16970, gltD (IR04_16960).
L-Glutamine => L-Glutamate. 2 L-Glutamate + NADP+ <=> L-Glutamine + 2-Oxoglutarate + NADPH + H+ (R00114, EC 1.4.1.13). Catalysed by glutamate synthase (NADPH) large chain: IR04_16955, gltB; glutamate synthase (NADPH) small chain: IR04_16970, gltD.
CO2 => HCO3-. HCO3- + H+ <=> CO2 + H2O (R10092, EC 4.2.1.1). Catalysed by carbonic anhydrase: IR04_07895; carbonic anhydrase: IR04_01225.
